# Cardiolipin Biosynthesis CL(16:0/i-17:0/20:0/i-22:0) (SMP0208793)

Organism: Homo sapiens
Category: Metabolic

## Description
Cardiolipin (CL) is an important component of the inner mitochondrial membrane where it constitutes about 20% of the total lipid composition. It is essential for the optimal function of numerous enzymes that are involved in mitochondrial energy metabolism (Wikipedia). Cardiolipin biosynthesis occurs mainly in the mitochondria, but there also exists an alternative synthesis route for CDP-diacylglycerol that takes place in the endoplasmic reticulum. This second route may supplement this pathway. All membrane-localized enzymes are coloured dark green in the image. First, dihydroxyacetone phosphate (or glycerone phosphate) from glycolysis is used by the cytosolic enzyme glycerol-3-phosphate dehydrogenase [NAD(+)] to synthesize sn-glycerol 3-phosphate. Second, the mitochondrial outer membrane enzyme glycerol-3-phosphate acyltransferase esterifies an acyl-group to the sn-1 position of sn-glycerol 3-phosphate to form 1-acyl-sn-glycerol 3-phosphate (lysophosphatidic acid or LPA). Third, the enzyme 1-acyl-sn-glycerol-3-phosphate acyltransferase converts LPA into phosphatidic acid (PA or 1,2-diacyl-sn-glycerol 3-phosphate) by esterifying an acyl-group to the sn-2 position of the glycerol backbone. PA is then transferred to the inner mitochondrial membrane to continue cardiolipin synthesis. Fourth, magnesium-dependent phosphatidate cytidylyltransferase catalyzes the conversion of PA into CDP-diacylglycerol. Fifth, CDP-diacylglycerol--glycerol-3-phosphate 3-phosphatidyltransferase synthesizes phosphatidylglycerophosphate (PGP). Sixth, phosphatidylglycerophosphatase and protein-tyrosine phosphatase dephosphorylates PGP to form phosphatidylglycerol (PG). Last, cardiolipin synthase catalyzes the synthesis of cardiolipin by transferring a phosphatidyl group from a second CDP-diacylglycerol to PG. It requires a divalent metal cation cofactor.

## References
PMID 16678169, PMID 21173190, PMID 22409430, PMID 18238778, PMID 16460752, PMID 24549054, PMID 7772607, PMID 14702039, PMID 17974005